Cardiolipin Biosynthesis CL(10:0/18:0/18:1(11Z)/24:1(11Z)) (PW005639)

Organism: Saccharomyces cerevisiae S288C
Source: YMDB

Proteins
Probable 1-acyl-sn-glycerol-3-phosphate acyltransferase (SLC1, YDL052C, P33333); Glycerol-3-phosphate O-acyltransferase 1 (GPT1, YBL011W, P32784); Glycerol-3-phosphate O-acyltransferase 2 (GPT2, YKR067W, P36148); Lysophospholipid acyltransferase (ALE1, YOR175C, Q08548); CDP-diacylglycerol--glycerol-3-phosphate 3-phosphatidyltransferase (PGS1, YCL004W, P25578); Phosphatidate cytidylyltransferase (CDS1, YBR029C, P38221); Cardiolipin synthase (CRD1, YDL142C, Q07560); Lipase 5 (TGL5, YOR081C, Q12043); Lipase 4 (TGL4, YKR089C, P36165); Phosphatidylglycerophosphatase GEP4, mitochondrial (GEP4, YHR100C, P38812); Taz1p (N1NWI7); Cld1p (N1P9W4); Mitochondrial distribution and morphology protein 35 (MDM35, YKL053C-A, O60200); Mitochondrial distribution and morphology protein 10 (MDM10, YAL010C, P18409); Maintenance of mitochondrial morphology protein 1 (MMM1, YLL006W, P41800); Mitochondrial distribution and morphology protein 34 (MDM34, YGL219C, P53083); Phosphatidate cytidylyltransferase, mitochondrial (TAM41, YGR046W, P53230); Protein UPS1, mitochondrial (UPS1, YLR193C, Q05776); Lysophosphatidic acid:oleoyl-CoA acyltransferase 1 (LOA1, YPR139C, Q06508); Mitochondrial distribution and morphology protein 12 (MDM12, YOL009C, Q92328)

Metabolites
Coenzyme A; Glycerol 3-phosphate; Pyrophosphate; LPA(16:0/0:0); Cytidine triphosphate; Palmityl-CoA; Dihydroxyacetone phosphate; Cytidine monophosphate; NADPH; NADP; hexadec-2-enoyl-CoA; palmitoyl-CoA; hydron; water; phosphate; PA(16:0/16:1(9Z)); CL(10:0/18:0/18:1(11Z)/24:1(11Z)); 1-MLCL(0:0/16:0/16:0/16:0); 2-MLCL(16:0/16:0/16:0/0:0); CDP-DG(10:0/18:0); CDP-DG(18:1(11Z)/24:1(11Z)); PA(10:0/18:0); PGP(16:0/16:0); PG(16:0/16:0); Glycerone phosphate

Reactions of these enzymes among the pathway's metabolites
1. PA(10:0/18:0) + Hydrogen Ion + Cytidine triphosphate => Pyrophosphate + CDP-DG(10:0/18:0); enzyme: Phosphatidate cytidylyltransferase (CDS1), Phosphatidate cytidylyltransferase, mitochondrial (TAM41)
2. CDP-DG(10:0/18:0) + Glycerol 3-phosphate => PGP(16:0/16:0) + Hydrogen Ion + Cytidine monophosphate; enzyme: CDP-diacylglycerol--glycerol-3-phosphate 3-phosphatidyltransferase (PGS1)
3. PGP(16:0/16:0) + water => phosphate + PG(16:0/16:0); enzyme: Phosphatidylglycerophosphatase GEP4, mitochondrial (GEP4)
4. PG(16:0/16:0) + CDP-DG(18:1(11Z)/24:1(11Z)) => Cytidine monophosphate + Hydrogen Ion + CL(10:0/18:0/18:1(11Z)/24:1(11Z)); enzyme: Cardiolipin synthase (CRD1)
5. CL(10:0/18:0/18:1(11Z)/24:1(11Z)) => 1-MLCL(0:0/16:0/16:0/16:0); enzyme: Cld1p (N1P9W4)
6. 2-MLCL(16:0/16:0/16:0/0:0) => CL(10:0/18:0/18:1(11Z)/24:1(11Z)); enzyme: Taz1p (N1NWI7)